Phenylalanine Metabolism (SMP0442258)

Organism: Bacteroides fluxus YIT 12057
Category: Metabolite Pathway / Metabolic
Propagated by homology from SMP0000938

Description:
The pathways of the metabolism of phenylalaline begins with the conversion of chorismate to prephenate through a P-protein (chorismate mutase:pheA). Prephenate then interacts with a hydrogen ion through the same previous enzyme resulting in a release of carbon dioxide, water and a phenolpyruvic acid. Three enzymes those enconde by tyrB, aspC and ilvE are involved in catalyzing the third step of these pathways, all three can contribute to the synthesis of phenylalanine: only tyrB and aspC contribute to biosynthesis of tyrosine. Phenolpyruvic acid can also be obtained from a reversivle reaction with ammonia, a reduced acceptor and a D-amino acid dehydrogenase, resulting in a water, an acceptor and a D-phenylalanine, which can be then transported into the periplasmic space by aromatic amino acid exporter. L-phenylalanine also interacts in two reversible reactions, one involved with oxygen through a catalase peroxidase resulting in a carbon dioxide and 2-phenylacetamide. The other reaction involved an interaction with oxygen through a phenylalanine aminotransferase resulting in a oxoglutaric acid and phenylpyruvic acid. L-phenylalanine can be imported into the cytoplasm through an aromatic amino acid:H+ symporter AroP. The compound can also be imported into the periplasmic space through a transporter: L-amino acid efflux transporter.